AGORA2 Salmonella enterica subsp enterica serovar Agona str 28 O 08: Cholesterol metabolism
Organism: Salmonella enterica subsp enterica serovar Agona str 28 O 08
5 reactions and 6 genes.

- Dimethylallyl diphosphate + Isopentenyl diphosphate => Geranyl diphosphate + Diphosphate in the cytosol. Dimethylallyltranstransferase (EC 2.5.1.1), encoded by unknown gene and (WP_000348074.1 or SA28_RS24000) and unknown gene and (WP_001047354.1 or SA28_RS10465). Rhea 22411; KEGG R01658; MetaNetX MNXR97512.
- Geranyl diphosphate + Isopentenyl diphosphate => Farnesyl diphosphate + Diphosphate in the cytosol. Geranyltranstransferase (EC 2.5.1.10), encoded by (unknown gene and (SA28_RS24000 or WP_000348074.1) and unknown gene and (WP_001047354.1 or SA28_RS10465)) or (SA28_RS24000 or WP_000348074.1). Rhea 19364; KEGG R02003; MetaNetX MNXR99634.
- Farnesyl diphosphate + Isopentenyl diphosphate => 2-trans,6-trans,10-trans-geranylgeranyl diphosphate(3-) + Diphosphate in the cytosol. Farnesyltranstransferase (EC 2.5.1.29), encoded by SA28_RS10465 or WP_001047354.1. MetaNetX MNXR55435.
- Farnesyl diphosphate + Isopentenyl diphosphate => Diphosphate + trans,trans,cis-Geranylgeranyl diphosphate in the cytosol. Farnesyltranstransferase (Trans, Trans, Cis-Geranylgeranyl Diphosphate-Generating) (EC 2.5.1.-), encoded by SA28_RS26760. MetaNetX MNXR99666.
- H+ + NADH + O2 + squalene => (S)-2,3-epoxysqualene + H2O + NAD+ in the cytosol. Squalene epoxidase (nad[c]), encoded by WP_000826828.1. MetaNetX MNXR4898.